Purine catabolism in Streptococcus agalactiae FSL S3 026
Subsystem of AGORA2 Streptococcus agalactiae FSL S3 026, a genome-scale metabolic model of Streptococcus agalactiae FSL S3 026, version 2.01. It holds 14 reactions and 16 genes.

reaction | equation | compartment | EC | gene rule | PMID
5aizc decarboxylase | 5-amino-1-(5-phospho-D-ribosyl)imidazole-4-carboxylate + H+ → 5-amino-1-(5-phospho-D-ribosyl)imidazole + CO2 | cytosol | 4.1.1.21 | (SAG0012_RS0106405 and SAG0012_RS0106410) or SAG0012_RS0106410 or SAG0012_RS0106405 | -
5-Hydroxyisourate amidohydrolase | 5-Hydroxyisourate + H2O ⇌ 5-Hydroxy-2-oxo-4-ureido-2,5-dihydro-1H-imidazole-5-carboxylate + H+ | cytosol | - | SAG0012_RS0109705 or WP_000275479.1 | -
Adenosine Deaminase | Adenosine + H2O + H+ → Inosine + Ammonium | cytosol | 3.5.4.4 | SAG0012_RS0101915 or WP_000189639.1 | -
Purine-Nucleoside Phosphorylase (Inosine) | Inosine + phosphate ⇌ Hypoxanthine + alpha-D-Ribose 1-phosphate | cytosol | 2.4.2.1, 2.4.2.15 | (SAG0012_RS0106260 or SAG0012_RS0106270) or (deoD or WP_000173383.1) | -
Purine-Nucleoside Phosphorylase (Deoxyinosine) | Deoxyinosine + phosphate ⇌ 2-Deoxy-D-ribose 1-phosphate + Hypoxanthine | cytosol | 2.4.2.1, 2.4.2.4 | (SAG0012_RS0106270 or SAG0012_RS0106260) or (WP_000173383.1 or deoD) | -
Purine-Nucleoside Phosphorylase (Deoxyadenosine) | 2-deoxyadenosine + phosphate ⇌ 2-Deoxy-D-ribose 1-phosphate + Adenine | cytosol | 2.4.2.1 | (SAG0012_RS0106260 or SAG0012_RS0106270) or (WP_000173383.1 or deoD) | -
Purine-Nucleoside Phosphorylase (Deoxyguanosine) | Deoxyguanosine + phosphate ⇌ 2-Deoxy-D-ribose 1-phosphate + Guanine | cytosol | 2.4.2.1, 2.4.2.4 | (SAG0012_RS0106270 or SAG0012_RS0106260) or (WP_000173383.1 or deoD) | -
Guanine Deaminase | Guanine + H2O + H+ → Ammonium + Xanthine | cytosol | 3.5.4.3 | WP_000189639.1 or SAG0012_RS0101915 | -
Xanthine hydrolysis | H2O + Xanthine ⇌ 5-Ureido-4-imidazole carboxylate + H+ | cytosol | - | SAG0012_RS0108870 | -
xanthine phosphoribosyltransferase | 5-Phospho-alpha-D-ribose 1-diphosphate + Xanthine → Diphosphate + Xanthosine 5-phosphate | cytosol | 2.4.2.22, 2.4.2.8 | (hpt or SAG0012_RS0104895) or (QOR44_RS05425 or SAG0012_RS0111565) | -
Purine-Nucleoside Phosphorylase (Guanosine) | Guanosine + phosphate ⇌ Guanine + alpha-D-Ribose 1-phosphate | cytosol | 2.4.2.1, 2.4.2.15 | (SAG0012_RS0106260 or SAG0012_RS0106270) or (WP_000173383.1 or deoD) | -
Purine nucleoside:orthophosphate ribosyltransferase | Nebularine + phosphate ⇌ Purine + alpha-D-Ribose 1-phosphate | cytosol | - | deoD or WP_000173383.1 | -
N-Formiminoglycine hydroxylase | N-Formimidoylglycine ⇌ 4-Imidazolone + H2O + H+ | cytosol | - | SAG0012_RS0108870 | -
5-Nucleotidase (IMP) | H2O + IMP → Inosine + phosphate | cytosol | 3.1.3.5, 3.1.3.99 | SAG0012_RS0104060 | -